Pathway: Nitrogen metabolism - Xanthomonas citri pv. citri mf20
KEGG pathway xcf00910
Organism: Xanthomonas citri pv. citri mf20 (Prokaryotes > Bacteria > other Gammaproteobacteria > Xanthomonas)
Derived from the reference map by orthology, which does not show that the pathway is active here.
Class: Metabolism > Energy metabolism

The biological process of the nitrogen cycle is a complex interplay among many microorganisms catalyzing different reactions, where nitrogen is found in various oxidation states ranging from +5 in nitrate to -3 in ammonia. The core nitrogen cycle involves four reduction pathways and two oxidation pathways. Nitrogen fixation is the process of reducing atmospheric molecular nitrogen to ammonia, a biologically useful reduced form incorporated into amino acids and other vital compounds. The ability of fixing atmospheric nitrogen by the nitrogenase enzyme complex is present in restricted prokaryotes (diazotrophs). The other reduction pathways are assimilatory nitrate reduction and dissimilatory nitrate reduction both for conversion to ammonia, and denitrification. Denitrification is a respiration in which nitrate or nitrite is reduced as a terminal electron acceptor under low oxygen or anoxic conditions, producing gaseous nitrogen compounds (N2, NO and N2O) to the atmosphere. The two oxidation pathways are nitrification and anaerobic ammonium oxidation (anammox). Nitrification is the oxidation of ammonia (NH3) with oxygen into nitrite followed by the oxidation of nitrite into nitrate. The first step is performed by ammonia-oxidizing microorganisms (e.g., Nitrosomonas and Nitrosococcus) and the second step by nitrite-oxidizing microorganisms (e.g., Nitrobacter). Anammox is a biochemical process of oxidizing ammonium (NH4+) into dinitrogen gas (N2) using nitrite as an electron acceptor. It occurs in the anammoxosome, a membrane bound compartment inside the cytoplasm, of anammox bacteria (e.g., Planctomycetes).

Reactions
* Ammonia => L-Glutamine. ATP + L-Glutamate + Ammonia <=> ADP + Orthophosphate + L-Glutamine (R00253, EC 6.3.1.2). Catalysed by glutamine synthetase: J172_00312, J172_02645, J172_02647.
* L-Glutamate <=> Ammonia. L-Glutamate + NAD+ + H2O <=> 2-Oxoglutarate + Ammonia + NADH + H+ (R00243, EC 1.4.1.2). Catalysed by glutamate dehydrogenase: J172_02662.
* L-Glutamate <=> Ammonia. L-Glutamate + NADP+ + H2O <=> 2-Oxoglutarate + Ammonia + NADPH + H+ (R00248, EC 1.4.1.13). Catalysed by glutamate synthase (NADPH) large chain: J172_00137; glutamate synthase (NADPH) small chain: J172_00136.
* L-Glutamine => L-Glutamate. 2 L-Glutamate + NADP+ <=> L-Glutamine + 2-Oxoglutarate + NADPH + H+ (R00114, EC 1.4.1.13). Catalysed by glutamate synthase (NADPH) large chain: J172_00137; glutamate synthase (NADPH) small chain: J172_00136.
* CO2 => HCO3-. HCO3- + H+ <=> CO2 + H2O (R10092, EC 4.2.1.1). Catalysed by carbonic anhydrase: J172_01600, J172_01723, J172_01747; carbonic anhydrase: J172_04247.
* 2-Nitropropane => Nitrite. Ethylnitronate + Oxygen + Reduced FMN <=> Acetaldehyde + Nitrite + FMN + H2O (R00025, EC 1.13.12.16). Catalysed by nitronate monooxygenase: J172_01423.

Compounds on the reference map, across all species
Oxygen; CO2; Ammonia; L-Glutamate; Formate; L-Glutamine; Nitrite; Carbamoyl phosphate; Hydroxylamine; Nitrate; HCO3-; Formamide; Nitric oxide; Nitrogen; Nitrile; Nitrous oxide; Cyanate; Carbamate; Hydrazine; Nitroalkane

Related pathways
* Arginine biosynthesis; Alanine, aspartate and glutamate metabolism; Cyanoamino acid metabolism; Glyoxylate and dicarboxylate metabolism; Methane metabolism; Other carbon fixation pathways
